SRR9275227.asm1 (Gibbons-Lab/2021_microbiome_course_data): Glycolysis / Gluconeogenesis
Organism: an organism or community that the file does not name
23 reactions and 25 genes.
The model file names no subsystems; reactions are grouped by the subsystem or pathway that their identifiers have in BiGG, VMH, KEGG or MetaCyc, so a group may be only a fragment of its pathway.

1. Alcohol dehydrogenase (ethanol, NADP) (ALCD2y), EC 1.1.1.1, 1.1.1.184, 1.1.1.2, 1.1.1.21, 1.1.1.71
   Ethanol + NADP+ ⇌ Acetaldehyde + H+ + NADPH  (cytosol)
   Genes: k141_37_45 or k141_38_133 or k141_73_5

2. Enolase (ENO), EC 4.2.1.11
   D-Glycerate 2-phosphate ⇌ H2O + Phosphoenolpyruvate  (cytosol)
   Genes: k141_38_65

3. Pyruvate kinase (PYK), EC 2.7.1.40
   ADP + H+ + Phosphoenolpyruvate → ATP + Pyruvate  (cytosol)
   Genes: k141_38_32

4. L-lactate dehydrogenase (LDH_L), EC 1.1.1.27
   L-Lactate + NAD+ ⇌ H+ + NADH + Pyruvate  (cytosol)
   Genes: k141_37_29 or k141_59_52 or (k141_37_29 and k141_59_52)

5. Pyruvate dehydrogenase (PDH), EC 1.2.1.51, 1.2.4.1, 1.8.1.4, 2.3.1.12
   CoA + NAD+ + Pyruvate → Acetyl-CoA + CO2 + NADH  (cytosol)
   Genes: k141_38_116 or k141_72_105

6. Fructose-bisphosphate aldolase (FBA), EC 4.1.2.13
   D-Fructose 1,6-bisphosphate ⇌ Dihydroxyacetone phosphate + Glyceraldehyde 3-phosphate  (cytosol)
   Genes: k141_41_75

7. Triose-phosphate isomerase (TPI), EC 5.3.1.1
   Dihydroxyacetone phosphate ⇌ Glyceraldehyde 3-phosphate  (cytosol)
   Genes: k141_59_54 or k141_59_55

8. Glyceraldehyde-3-phosphate dehydrogenase (GAPD), EC 1.2.1.12, 1.2.1.59
   Glyceraldehyde 3-phosphate + NAD+ + Phosphate ⇌ 3-Phospho-D-glyceroyl phosphate + H+ + NADH  (cytosol)
   Genes: k141_48_139

9. Glyceraldehyde-3-phosphate dehydrogenase (NAD(P)+) (phosphorylating) (GAPDi_nadp), EC 1.2.1.13, 1.2.1.59
   3-Phospho-D-glyceroyl phosphate + H+ + NADPH → Glyceraldehyde 3-phosphate + NADP+ + Phosphate  (cytosol)
   Genes: k141_48_139

10. Phosphoglycerate kinase (PGK), EC 2.7.2.3
   3-Phospho-D-glycerate + ATP ⇌ 3-Phospho-D-glyceroyl phosphate + ADP  (cytosol)
   Genes: k141_59_55

11. Fructose-bisphosphatase (FBP), EC 3.1.3.11
   D-Fructose 1,6-bisphosphate + H2O → D-Fructose 6-phosphate + Phosphate  (cytosol)
   Genes: k141_2_14 or k141_70_62

12. Glucose 6 phosphate isomerase (G6PI3), EC 5.3.1.9
   Beta D glucose 6 phosphate ⇌ D-Fructose 6-phosphate  (cytosol)
   Genes: k141_73_28

13. Glucose-6-phosphate isomerase (PGI), EC 5.3.1.9
   D-Glucose 6-phosphate ⇌ D-Fructose 6-phosphate  (cytosol)
   Genes: k141_73_28

14. Glucose-6-phosphateisomerase,glycosome (PGI1c)
   Alpha-D-glucose 6 phosphate ⇌ D-Fructose 6-phosphate  (cytosol)
   Genes: k141_73_28

15. Glucose-1-phosphatase (G1PP), EC 3.1.3.10
   D-Glucose 1-phosphate + H2O → D-Glucose + Phosphate  (cytosol)
   Genes: k141_38_82 or k141_70_62

16. Hexokinase (D-glucose:ATP) (HEX1), EC 2.7.1.1, 2.7.1.2
   ATP + D-Glucose → ADP + D-Glucose 6-phosphate + H+  (cytosol)
   Genes: k141_2_77 or k141_72_167

17. Glucose-6-phosphate phosphatase (G6PP), EC 3.1.3.58, 3.1.3.9
   D-Glucose 6-phosphate + H2O → D-Glucose + Phosphate  (cytosol)
   Genes: k141_2_77 or k141_38_82

18. Glycine-cleavage complex (GCCc), EC 1.8.1.4
   Dihydrolipolprotein H2S2X + NAD+ → H+ + Lipoylprotein S2X + NADH  (cytosol)
   Genes: k141_38_116 or k141_72_105 or (k141_32_17 and k141_72_105)

19. Glucose-1-phosphate adenylyltransferase (GLGC), EC 2.7.7.27
   ATP + D-Glucose 1-phosphate + H+ → ADPglucose + Diphosphate  (cytosol)
   Genes: k141_45_74

20. Glucokinase/hexokinase (glc-A) (GLUKA_1)
   ATP + Alpha D-glucose → ADP + Alpha-D-glucose 6 phosphate + H+  (cytosol)
   Genes: k141_72_167

21. Phosphoglycerate mutase (PGM), EC 5.4.2.1, 5.4.2.11, 5.4.2.12
   D-Glycerate 2-phosphate ⇌ 3-Phospho-D-glycerate  (cytosol)
   Genes: k141_45_54 or k141_72_132

22. 1,4-alpha-glucan branching enzyme (glycogen -> bglycogen) (GLBRAN2), EC 2.4.1.18
   Glycogen C6H10O5 → Branching glycogen  (cytosol)
   Genes: k141_38_43

23. Glycogen debranching enzyme (bglycogen -> glycogen) (GLDBRAN2), EC 2.4.1.18
   Branching glycogen → Glycogen C6H10O5  (cytosol)
   Genes: k141_38_26

Genes: k141_37_45, k141_38_133, k141_73_5, k141_38_65, k141_41_75, k141_2_14, k141_70_62, k141_38_82, k141_73_28, k141_2_77, k141_48_139, k141_38_116, k141_72_105, k141_32_17, k141_38_43, k141_38_26, k141_45_74, k141_72_167, k141_37_29, k141_59_52, k141_59_55, k141_45_54, k141_72_132, k141_38_32, k141_59_54